AGORA2 Staphylococcus capitis VCU116: Galactose metabolism
Organism: Staphylococcus capitis VCU116
7 reactions and 11 genes.

1. 6-phospho-beta-galactosidase, EC 3.2.1.85
   H2O + Lactose 6-phosphate <-> 6-Phospho-D-galactose + beta D-glucose  (cytosol)
   Genes: SEVCU116_RS02775 or WP_002432314.1
   MetaNetX MNXR59466

2. galactose-6-phosphate isomerase, EC 5.3.1.26
   6-Phospho-D-galactose <-> D-Tagatose 6-phosphate  (cytosol)
   Genes: SEVCU116_RS02805 or SEVCU116_RS02800
   MetaNetX MNXR55526

3. 2-dehydro-3-deoxy-6-phosphogalactonate aldolase, EC 4.1.2.21
   2-Dehydro-3-deoxy-D-galactonate 6-phosphate <-> Glyceraldehyde 3-phosphate + Pyruvate  (cytosol)
   Genes: WP_002436772.1 or SEVCU116_RS06350
   MetaNetX MNXR55208

4. Tagatose-bisphosphate aldolase, EC 4.1.2.40
   D-Tagatose 1,6-biphosphate <-> Dihydroxyacetone phosphate + Glyceraldehyde 3-phosphate  (cytosol)
   Genes: SEVCU116_RS02790
   MetaNetX MNXR51075

5. UTP-Glucose-1-Phosphate Uridylyltransferase, EC 2.7.7.9
   D-Glucose 1-phosphate + H+ + UTP <-> Diphosphate + UDPglucose  (cytosol)
   Genes: WP_002469897.1 or SEVCU116_RS07760
   MetaNetX MNXR69105

6. UDPglucose 4-Epimerase, EC 5.1.3.2
   UDPglucose <-> UDP-D-galactose(2-)  (cytosol)
   Genes: WP_002433283.1
   KEGG R00291; MetaNetX MNXR105057

7. 1,4-Lactone hydroxyacylhydrolase
   1,4-Lactone + H2O <-> 4-Hydroxyacid + H+  (cytosol)
   Genes: WP_002436815.1